EMBL GEMs Lactobacillus salivarius UCC118: Galactose metabolism
Organism: Lactobacillus salivarius UCC118
4 reactions and 2 genes.
The model file names no subsystems; reactions are grouped by the subsystem or pathway that their identifiers have in BiGG, VMH, KEGG or MetaCyc, so a group may be only a fragment of its pathway.

reaction | equation | compartment | EC | gene rule | PMID
Galactose 1 phosphate uridylyltransferase | Alpha-D-Galactose 1-phosphate + H+ + UTP <-> Diphosphate + UDPgalactose | cytosol | 2.7.7.64 | YP_535276.1 | -
Raffinose galactohydrolase | H2O + Raffinose -> D-Galactose + Sucrose | cytosol | 3.2.1.22 | YP_535901.1 | -
Beta-glucuronidase (tryptophanyl) | H2O + Tryptophanyl-beta-D-glucuronide -> D-Glucuronate + H+ + L-Tryptophan | cytosol | - | - | -
Glucuronosyltransferase (tryptophanyl) | L-Tryptophan + UDP-D-glucuronate <-> UDP + Tryptophanyl-beta-D-glucuronide | cytosol | - | - | -